One subsystem of Model Exported from COBRA Toolbox (emilpaulitz/PCM), a genome-scale metabolic model of an organism or community that the file does not name: 31 reactions and 15 genes.

1. L-tyrosine:tRNA(Tyr) ligase (AMP-forming), EC 6.1.1.1
   Adenosine 5-triphosphate + L-Tyrosine + tRNA(Tyr) + 0.3495 prot_Q9M876 -> Adenosine 5-monophosphate + Diphosphate, Pyrophosphate + L-Tyrosyl-tRNA(Tyr)  (chloroplast)
   Genes: At3g02660
   KEGG R02918; MetaNetX MNXR146616
   Note: Imported from aragem model, gpr from Uniprot

2. L-Cysteine:tRNA(Cys) ligase (AMP-forming) (reversible), EC 6.1.1.16
   Adenosine 5-monophosphate + Diphosphate, Pyrophosphate + L-Cysteinyl-tRNA(Cys) + 0.125027 prot_F4IPY2 -> Adenosine 5-triphosphate + Cysteine + tRNA(Cys)  (chloroplast)
   Genes: At2g31170
   KEGG R03650; MetaNetX MNXR153295

3. L-alanine:tRNA(Ala) ligase (AMP-forming), EC 6.1.1.7
   Adenosine 5-triphosphate + L-Alanine + tRNA(Ala) + 24.9606 prot_Q9FFC7 -> Adenosine 5-monophosphate + Diphosphate, Pyrophosphate + L-Alanyl-tRNA  (chloroplast)
   Genes: At5g22800
   KEGG R03038; MetaNetX MNXR147980
   Note: Imported from aragem model, gpr from Uniprot

4. L-glutamine:tRNA(Gln) ligase (AMP-forming) (reversible), EC 6.1.1.18
   Adenosine 5-monophosphate + Diphosphate, Pyrophosphate + Glutaminyl-tRNA + 0.44804 prot_standard -> Adenosine 5-triphosphate + Glutamine + tRNA(Gln)  (chloroplast)
   KEGG R03652; MetaNetX MNXR145061

5. L-arginine:tRNA(Arg) ligase (AMP-forming), EC 6.1.1.19
   Adenosine 5-triphosphate + L-Arginine + tRNA(Arg) + 1.12332 prot_O23247 -> Adenosine 5-monophosphate + Diphosphate, Pyrophosphate + L-Arginyl-tRNA(Arg)  (chloroplast)
   Genes: At4g26300
   KEGG R03646; MetaNetX MNXR153018
   Note: Imported from aragem model, gpr from Uniprot

6. L-histidine:tRNA(His) ligase (AMP-forming) (reversible), EC 6.1.1.21
   Adenosine 5-monophosphate + Diphosphate, Pyrophosphate + L-Histidyl-tRNA(His) + 0.44804 prot_standard -> Adenosine 5-triphosphate + L-Histidine + tRNA(His)  (chloroplast)
   KEGG R03655; MetaNetX MNXR145211

7. L-asparagine:tRNA(Asn) ligase (AMP-forming), EC 6.1.1.22
   Adenosine 5-triphosphate + L-Asparagine + tRNA(Asn) + 4.21283 prot_O48593 -> Adenosine 5-monophosphate + Diphosphate, Pyrophosphate + L-Asparaginyl-tRNA(Asn)  (chloroplast)
   Genes: At4g17300
   KEGG R03648; MetaNetX MNXR153028
   Note: Imported from aragem model, gpr from Uniprot

8. L-Isoleucine:tRNA(Ile) ligase (AMP-forming) (reversible), EC 6.1.1.5
   Adenosine 5-monophosphate + Diphosphate, Pyrophosphate + L-Isoleucyl-tRNA(Ile) + 0.328547 prot_Q8RXK8 -> Adenosine 5-triphosphate + L-Isoleucine + tRNA(Ile)  (chloroplast)
   Genes: At5g49030
   KEGG R03656; MetaNetX MNXR145293

9. L-Cysteine:tRNA(Cys) ligase (AMP-forming), EC 6.1.1.16
   Adenosine 5-triphosphate + Cysteine + tRNA(Cys) + 0.125027 prot_F4IPY2 -> Adenosine 5-monophosphate + Diphosphate, Pyrophosphate + L-Cysteinyl-tRNA(Cys)  (chloroplast)
   Genes: At2g31170
   KEGG R03650; MetaNetX MNXR153295

10. L-leucine:tRNA(Leu) ligase (AMP-forming) (reversible), EC 6.1.1.4
   Adenosine 5-monophosphate + Diphosphate, Pyrophosphate + L-Leucyl-tRNA + 0.44804 prot_standard -> Adenosine 5-triphosphate + L-Leucine + tRNA(Leu)  (chloroplast)
   KEGG R03657; MetaNetX MNXR145430

11. L-glutamate:tRNA(Gln) ligase (AMP-forming), EC 6.1.1.24
   Adenosine 5-triphosphate + Glutamate + tRNA(Gln) + 0.44804 prot_standard -> Adenosine 5-monophosphate + Diphosphate, Pyrophosphate + L-Glutamyl-tRNA(Gln)  (chloroplast)
   KEGG R03651; MetaNetX MNXR145085
   Note: Evidence and GPR from Uniprot or BRENDA

12. L-Methionine:tRNAMet ligase (AMP-forming) (reversible), EC 6.1.1.10
   Adenosine 5-monophosphate + Diphosphate, Pyrophosphate + L-Methionyl-tRNA + 3.16493 prot_Q9M2T9 -> Adenosine 5-triphosphate + L-Methionine + tRNA(Met)  (chloroplast)
   Genes: At3g55400
   KEGG R03659; MetaNetX MNXR145598

13. L-glutamine:tRNA(Gln) ligase (AMP-forming), EC 6.1.1.18
   Adenosine 5-triphosphate + Glutamine + tRNA(Gln) + 0.44804 prot_standard -> Adenosine 5-monophosphate + Diphosphate, Pyrophosphate + Glutaminyl-tRNA  (chloroplast)
   KEGG R03652; MetaNetX MNXR145061

14. L-phenylalanine:tRNA(Ala) ligase (AMP-forming) (reversible), EC 6.1.1.20
   Adenosine 5-monophosphate + Diphosphate, Pyrophosphate + L-Phenylalanyl-tRNA(Phe) + 0.44804 prot_standard -> Adenosine 5-triphosphate + tRNA(Phe) + Phenylalanine  (chloroplast)
   KEGG R03660; MetaNetX MNXR145999

15. glycine:tRNA(Gly) ligase (AMP-forming), EC 6.1.1.14
   Adenosine 5-triphosphate + Glycine + tRNA(Gly) + 2.09247 prot_Q8L785 -> Adenosine 5-monophosphate + Diphosphate, Pyrophosphate + Glycyl-tRNA(Gly)  (chloroplast)
   Genes: At3g48110
   KEGG R03654; MetaNetX MNXR145097
   Note: Imported from aragem model, gpr from Uniprot

16. L-threonine:tRNA(Thr) ligase (AMP-forming) (reversible), EC 6.1.1.3
   Adenosine 5-monophosphate + Diphosphate, Pyrophosphate + L-Threonyl-tRNA(Thr) + 0.44804 prot_standard -> Adenosine 5-triphosphate + L-Threonine + tRNA(Thr)  (chloroplast)
   KEGG R03663; MetaNetX MNXR146546

17. L-histidine:tRNA(His) ligase (AMP-forming), EC 6.1.1.21
   Adenosine 5-triphosphate + L-Histidine + tRNA(His) + 0.44804 prot_standard -> Adenosine 5-monophosphate + Diphosphate, Pyrophosphate + L-Histidyl-tRNA(His)  (chloroplast)
   KEGG R03655; MetaNetX MNXR145211

18. L-Tryptophan -tRNA(Trp) ligase (AMP-forming) (reversible), EC 6.1.1.2
   Adenosine 5-monophosphate + Diphosphate, Pyrophosphate + L-Tryptophanyl-tRNA(Trp) + 0.513605 prot_Q8RXE9 -> Adenosine 5-triphosphate + L-Tryptophan + tRNA(Trp)  (chloroplast)
   Genes: At2g25840
   KEGG R03664; MetaNetX MNXR146602

19. L-Isoleucine:tRNA(Ile) ligase (AMP-forming), EC 6.1.1.5
   Adenosine 5-triphosphate + L-Isoleucine + tRNA(Ile) + 1.89827 prot_Q8RXK8 -> Adenosine 5-monophosphate + Diphosphate, Pyrophosphate + L-Isoleucyl-tRNA(Ile)  (chloroplast)
   Genes: At5g49030
   KEGG R03656; MetaNetX MNXR145293

20. L-Valine:tRNAVal ligase (AMP-forming) (reversible), EC 6.1.1.9
   Adenosine 5-monophosphate + Diphosphate, Pyrophosphate + L-Valyl-tRNA(Val) + 0.602554 prot_F4KE63 -> Adenosine 5-triphosphate + L-Valine + tRNA(Val)  (chloroplast)
   Genes: At5g16715
   KEGG R03665; MetaNetX MNXR146737

21. L-leucine:tRNA(Leu) ligase (AMP-forming), EC 6.1.1.4
   Adenosine 5-triphosphate + L-Leucine + tRNA(Leu) + 0.44804 prot_standard -> Adenosine 5-monophosphate + Diphosphate, Pyrophosphate + L-Leucyl-tRNA  (chloroplast)
   KEGG R03657; MetaNetX MNXR145430

22. L-lysine:tRNALys ligase (AMP-forming), EC 6.1.1.6
   Adenosine 5-triphosphate + tRNA(Lys) + Lysine + 0.0849522 prot_Q9LJE2 -> Adenosine 5-monophosphate + Diphosphate, Pyrophosphate + L-Lysyl-tRNA  (chloroplast)
   Genes: At3g13490
   KEGG R03658; MetaNetX MNXR145483
   Note: Imported from aragem model, gpr from Uniprot

23. L-Methionine:tRNAMet ligase (AMP-forming), EC 6.1.1.10
   Adenosine 5-triphosphate + L-Methionine + tRNA(Met) + 0.769711 prot_Q9M2T9 -> Adenosine 5-monophosphate + Diphosphate, Pyrophosphate + L-Methionyl-tRNA  (chloroplast)
   Genes: At3g55400
   KEGG R03659; MetaNetX MNXR145598

24. L-phenylalanine:tRNA(Ala) ligase (AMP-forming), EC 6.1.1.20
   Adenosine 5-triphosphate + tRNA(Phe) + Phenylalanine + 0.44804 prot_standard -> Adenosine 5-monophosphate + Diphosphate, Pyrophosphate + L-Phenylalanyl-tRNA(Phe)  (chloroplast)
   KEGG R03660; MetaNetX MNXR145999

25. L-proline:tRNA(Pro) ligase (AMP-forming), EC 6.1.1.15
   Adenosine 5-triphosphate + L-Proline + tRNA(Pro) + 0.0803532 prot_Q9FYR6 -> Adenosine 5-monophosphate + Diphosphate, Pyrophosphate + L-Prolyl-tRNA(Pro)  (chloroplast)
   Genes: At5g52520
   KEGG R03661; MetaNetX MNXR146135
   Note: Imported from aragem model, gpr from Uniprot

26. L-serine:tRNA(Ser) ligase (AMP-forming), EC 6.1.1.11
   Adenosine 5-triphosphate + tRNA(Ser) + Serine + 2.30886 prot_Q8RWT8 -> Adenosine 5-monophosphate + Diphosphate, Pyrophosphate + L-Seryl-tRNA(Ser)  (chloroplast)
   Genes: At1g11870
   KEGG R03662; MetaNetX MNXR146417
   Note: Imported from aragem model, gpr from Uniprot

27. L-threonine:tRNA(Thr) ligase (AMP-forming), EC 6.1.1.3
   Adenosine 5-triphosphate + L-Threonine + tRNA(Thr) + 0.44804 prot_standard -> Adenosine 5-monophosphate + Diphosphate, Pyrophosphate + L-Threonyl-tRNA(Thr)  (chloroplast)
   KEGG R03663; MetaNetX MNXR146546

28. L-Tryptophan -tRNA(Trp) ligase (AMP-forming), EC 6.1.1.2
   Adenosine 5-triphosphate + L-Tryptophan + tRNA(Trp) + 0.513605 prot_Q8RXE9 -> Adenosine 5-monophosphate + Diphosphate, Pyrophosphate + L-Tryptophanyl-tRNA(Trp)  (chloroplast)
   Genes: At2g25840
   KEGG R03664; MetaNetX MNXR146602

29. L-Valine:tRNAVal ligase (AMP-forming), EC 6.1.1.9
   Adenosine 5-triphosphate + L-Valine + tRNA(Val) + 2.21081 prot_F4KE63 -> Adenosine 5-monophosphate + Diphosphate, Pyrophosphate + L-Valyl-tRNA(Val)  (chloroplast)
   Genes: At5g16715
   KEGG R03665; MetaNetX MNXR146737

30. Glu-tRNA(Gln):L-glutamine amido-ligase (ADP-forming), EC 6.3.5.7
   H2O, water + Adenosine 5-triphosphate + Glutamine + L-Glutamyl-tRNA(Gln) + 1.34607 prot_Q9LI77 -> Adenosine 5-diphosphate + Orthophosphate + Glutamate + H+, proton + Glutaminyl-tRNA  (chloroplast)
   Genes: At3g25660
   KEGG R03905; MetaNetX MNXR145056
   Note: Evidence and GPR from Uniprot or BRENDA

31. L-aspartate:tRNA(Asp) ligase (AMP-forming), EC 6.1.1.12, 6.1.1.23
   Adenosine 5-triphosphate + Aspartate + tRNA(Asp) + 1.14995 prot_F4JJT9 -> Adenosine 5-monophosphate + Diphosphate, Pyrophosphate + L-Aspartyl-tRNA(Asp)  (chloroplast)
   Genes: At4g33760
   KEGG R05577; MetaNetX MNXR153040
   Note: Imported from aragem model, gpr from Uniprot

Genes: At3g02660, At5g22800, At4g26300, At4g17300, At2g31170, At3g48110, At5g49030, At3g13490, At3g55400, At5g52520, At1g11870, At2g25840, At5g16715, At3g25660, At4g33760

Subsystem: Aminoacyl-tRNA biosynthesis